One subsystem of Path2Models BMID000000140411, a genome-scale metabolic model of Treponema azotonutricium (strain ATCC BAA-888 / DSM 13862 / ZAS-9): 1 reaction and 1 gene.
The model assigns no subsystems; reactions are grouped by the KEGG pathway of their KEGG reaction, so a group may be only a fragment of its pathway. Arrows are two-way because the pipeline did not curate directions.

1. 2,5-dichloro-2,5-cyclohexadiene-1,4-diol:NAD+ oxidoreductase, EC 1.1.1.-, 1.3.1.-
   H(+) + NADH(2-) + 2,5-dichloro-p-quinol <=> 2,5-dichloro-2,5-cyclohexadiene-1,4-diol + NAD(+)  (intracellular)
   Genes: MetaCyc_GHPL_3370_MONOMER
   KEGG R05243

Subsystem: Chlorocyclohexane and chlorobenzene degradation